# Cardiolipin Biosynthesis CL(14:0/22:5(4Z,7Z,10Z,13Z,16Z)/22:6(4Z,7Z,10Z,13Z,16Z,19Z)/18:2(9Z,12Z)) (SMP0661645)

Organism: Rattus norvegicus
Category: Metabolite Pathway / Metabolic

## Description
Cardiolipin (CL) is an important component of the inner mitochondrial membrane where it constitutes about 20% of the total lipid composition. It is essential for the optimal function of numerous enzymes that are involved in mitochondrial energy metabolism (Wikipedia). Cardiolipin biosynthesis occurs mainly in the mitochondria, but there also exists an alternative synthesis route for CDP-diacylglycerol that takes place in the endoplasmic reticulum. This second route may supplement this pathway. All membrane-localized enzymes are coloured dark green in the image. First, dihydroxyacetone phosphate (or glycerone phosphate) from glycolysis is used by the cytosolic enzyme glycerol-3-phosphate dehydrogenase [NAD(+)] to synthesize sn-glycerol 3-phosphate. Second, the mitochondrial outer membrane enzyme glycerol-3-phosphate acyltransferase esterifies an acyl-group to the sn-1 position of sn-glycerol 3-phosphate to form 1-acyl-sn-glycerol 3-phosphate (lysophosphatidic acid or LPA). Third, the enzyme 1-acyl-sn-glycerol-3-phosphate acyltransferase converts LPA into phosphatidic acid (PA or 1,2-diacyl-sn-glycerol 3-phosphate) by esterifying an acyl-group to the sn-2 position of the glycerol backbone. PA is then transferred to the inner mitochondrial membrane to continue cardiolipin synthesis. Fourth, magnesium-dependent phosphatidate cytidylyltransferase catalyzes the conversion of PA into CDP-diacylglycerol. Fifth, CDP-diacylglycerol--glycerol-3-phosphate 3-phosphatidyltransferase synthesizes phosphatidylglycerophosphate (PGP). Sixth, phosphatidylglycerophosphatase and protein-tyrosine phosphatase dephosphorylates PGP to form phosphatidylglycerol (PG). Last, cardiolipin synthase catalyzes the synthesis of cardiolipin by transferring a phosphatidyl group from a second CDP-diacylglycerol to PG. It requires a divalent metal cation cofactor.

## References
PMID 15057822, PMID 22673903, PMID 15489334, PMID 15632090